Phenylpropanoid biosynthesis in Escherichia coli FDA506
Subsystem of AGORA2 Escherichia coli FDA506, a genome-scale metabolic model of Escherichia coli FDA506, version 2.01. It holds 4 reactions and 2 genes.

1. Coniferyl aldehyde:NADP oxidoreductase (CALDHOR)
   Coniferaldehyde + H2O + NADP+ ⇌ Ferulate + 2 H+ + NADPH  (cytosol)
   Genes: BE93_RS14765 or WP_001299679.1

2. Coniferyl aldehyde:NAD oxidoreductase (CALDOR)
   Coniferaldehyde + H2O + NAD+ ⇌ Ferulate + 2 H+ + NADH  (cytosol)
   Genes: BE93_RS14765 or WP_001299679.1

3. sinapoyl aldehyde:NADP oxidoreductase (SALDOR)
   H2O + NADP+ + Sinapaldehyde ⇌ 2 H+ + NADPH + Sinapate  (cytosol)
   Genes: BE93_RS14765 or WP_001299679.1

4. sinapoyl aldehyde:NAD oxidoreductase (SPLALDOR)
   H2O + NAD+ + Sinapaldehyde ⇌ 2 H+ + NADH + Sinapate  (cytosol)
   Genes: WP_001299679.1 or BE93_RS14765

Genes: BE93_RS14765, WP_001299679.1